Glutathione metabolism - Neisseria meningitidis G2136 (serogroup B)
KEGG pathway nmd00480
Organism: Neisseria meningitidis G2136 (serogroup B) (Prokaryotes > Bacteria > Betaproteobacteria > Neisseria)
Derived from the reference map by orthology, which does not show that the pathway is active here.
Only part of this genome's gene assignments is listed here.
Class: Metabolism > Metabolism of other amino acids

Glutathione biosynthesis, glutamate => glutathione (module M00118, complete in this genome)
(1) L-Glutamate => gamma-L-Glutamyl-L-cysteine. ATP + L-Glutamate + L-Cysteine <=> ADP + Orthophosphate + gamma-L-Glutamyl-L-cysteine (R00894, EC 6.3.2.2). Catalysed by glutamate---cysteine ligase: gshA (NMBG2136_1152).
(2) gamma-L-Glutamyl-L-cysteine => Glutathione. ATP + gamma-L-Glutamyl-L-cysteine + Glycine <=> ADP + Orthophosphate + Glutathione (R00497, EC 6.3.2.3). Catalysed by glutathione synthase: gshB (NMBG2136_1430).

Further reactions
  Glutathione => Cys-Gly + L-Glutamate. Glutathione + H2O <=> Cys-Gly + L-Glutamate (R00494, EC 3.4.19.13). Catalysed by gamma-glutamyltranspeptidase / glutathione hydrolase: ggt (NMBG2136_1006).
  Cys-Gly => Glycine + L-Cysteine. Cys-Gly + H2O <=> L-Cysteine + Glycine (R00899, EC 3.4.11.2). Catalysed by aminopeptidase N: pepN (NMBG2136_1307).
  Glutathione + L-Amino acid => (5-L-Glutamyl)-L-amino acid + Cys-Gly. Glutathione + L-Amino acid <=> Cys-Gly + (5-L-Glutamyl)-L-amino acid (R01262, EC 2.3.2.2). Catalysed by gamma-glutamyltranspeptidase / glutathione hydrolase: ggt.
  R-S-Glutathione => R-S-Cysteinylglycine + L-Glutamate. R-S-Glutathione + H2O <=> R-S-Cysteinylglycine + L-Glutamate (R03916, EC 2.3.2.2). Catalysed by gamma-glutamyltranspeptidase / glutathione hydrolase: ggt.
  R-S-Cysteinylglycine => S-Substituted L-cysteine + Glycine. R-S-Cysteinylglycine + H2O <=> S-Substituted L-cysteine + Glycine (R04951, EC 3.4.11.2). Catalysed by aminopeptidase N: pepN.
  NADP+ => NADPH. Isocitrate + NADP+ <=> 2-Oxoglutarate + CO2 + NADPH + H+ (R00267, EC 1.1.1.42). Catalysed by isocitrate dehydrogenase: NMBG2136_0892.
  NADP+ => NADPH. 6-Phospho-D-gluconate + NADP+ <=> D-Ribulose 5-phosphate + CO2 + NADPH + H+ (R01528, EC 1.1.1.44). Catalysed by 6-phosphogluconate dehydrogenase: gnd (NMBG2136_0016).
  NADP+ => NADPH. beta-D-Glucose 6-phosphate + NADP+ <=> D-Glucono-1,5-lactone 6-phosphate + NADPH + H+ (R02736, EC 1.1.1.363, 1.1.1.49). Catalysed by glucose-6-phosphate 1-dehydrogenase: NMBG2136_1290.

Modules complete in this genome
  Glutathione biosynthesis, glutamate => glutathione (M00118)
